One subsystem of AGORA2 Cutibacterium acnes ATCC 11828, a genome-scale metabolic model of Cutibacterium acnes ATCC 11828, version 2.01: 3 reactions and 5 genes.

1. Diphosphomevalonate Decarboxylase, Cytosol
   (R)-5-Diphosphomevalonate + ATP => ADP + CO2 + Isopentenyl diphosphate + phosphate  (cytosol)
   Genes: WP_002533258.1

2. Isopentenyl-Diphosphate D-Isomerase, EC 5.3.3.2
   Isopentenyl diphosphate <=> Dimethylallyl diphosphate  (cytosol)
   Genes: WP_002514542.1 or TIIST44_RS03275

3. (2E,6E)-farnesyl-diphosphate diphosphate-lyase(alpha-farnesene-forming)
   Farnesyl diphosphate <=> alpha-Farnesene + Diphosphate  (cytosol)
   Genes: WP_002513531.1 or TIIST44_RS08605

Genes: WP_002533258.1, WP_002513531.1, TIIST44_RS08605, WP_002514542.1, TIIST44_RS03275

Subsystem: Squalene and cholesterol synthesis